Path2Models BMID000000140551: Caprolactam degradation
Organism: Thermus scotoductus (strain ATCC 700910 / SA-01)
5 reactions and 5 genes.
The model assigns no subsystems; reactions are grouped by the KEGG pathway of their KEGG reaction, so a group may be only a fragment of its pathway. Arrows are two-way because the pipeline did not curate directions.

1. (3S)-3-hydroxyacyl-CoA hydro-lyase, EC 4.2.1.17
   H2O + 2,3-didehydroadipoyl-CoA <-> 3-hydroxyadipyl-CoA  (intracellular)
   Genes: TSC_c22580
   KEGG R06942

2. (S)-3-hydroxyacyl-CoA:NAD+ oxidoreductase, EC 1.1.1.157, 1.1.1.35
   H(+) + NADH(2-) + 3-oxoadipyl-CoA(5-) <-> 3-hydroxyadipyl-CoA + NAD(+)  (intracellular)
   Genes: TSC_c08030 or MetaCyc_GCD4_898_MONOMER or MetaCyc_GCD4_1317_MONOMER
   KEGG R06941

3. 2-Hydroxy-cyclohexan-1-one amidohydrolase, EC 3.5.2.-
   H2O + epsilon-caprolactam <-> 6-aminohexanoic acid zwitterion  (intracellular)
   KEGG R05356

4. R05507, EC 2.6.1.-
   2-oxoglutarate + 6-aminohexanoic acid zwitterion <-> 6-oxohexanoate + L-glutamate  (intracellular)
   KEGG R05507

5. 6-oxohexanoate:NADP oxidoreductase, EC 1.2.1.4, 1.2.1.63
   H2O + NADP(+) + 6-oxohexanoate <-> 2 H(+) + adipate(2-) + NADPH  (intracellular)
   Genes: MetaCyc_GCD4_1262_MONOMER
   KEGG R05099

Genes: TSC_c22580, TSC_c08030, MetaCyc_GCD4_898_MONOMER, MetaCyc_GCD4_1317_MONOMER, MetaCyc_GCD4_1262_MONOMER